Lactobacillus plantarum strain LPL-1 (Tjmoutinho/Lactobacillus): Drug metabolism - cytochrome P450
Organism: Lactiplantibacillus plantarum
3 reactions and 5 genes.
The model file names no subsystems; reactions are grouped by the subsystem or pathway that their identifiers have in BiGG, VMH, KEGG or MetaCyc, so a group may be only a fragment of its pathway.

1. 4-hydroxy-5-phenyltetrahydro-1,3-oxazin-2-one:NAD+ oxidoreductase (rxn11838_c), EC 1.1.1.1
   NAD + 4-Hydroxy-5-phenyltetrahydro-1,3-oxazin-2-one ⇌ NADH + H+ + 5-Phenyl-1,3-oxazinane-2,4-dione  (cytosol)
   Genes: 1590_._482_._peg_._1625 or 1590_._482_._peg_._2821 or 1590_._482_._peg_._3133 or 1590_._482_._peg_._460 or 1590_._482_._peg_._609

2. alcophosphamide:NAD+ oxidoreductase (rxn11809_c), EC 1.1.1.1
   NADH + H+ + Aldophosphamide ⇌ NAD + Alcophosphamide  (cytosol)
   Genes: 1590_._482_._peg_._1625 or 1590_._482_._peg_._2821 or 1590_._482_._peg_._3133 or 1590_._482_._peg_._460 or 1590_._482_._peg_._609

3. 2-phenyl-1,3-propanediol monocarbamate:NAD+ oxidoreductase (rxn11834_c), EC 1.1.1.1
   NAD + 2-Phenyl-1,3-propanediol monocarbamate ⇌ NADH + H+ + 3-Carbamoyl-2-phenylpropionaldehyde  (cytosol)
   Genes: 1590_._482_._peg_._1625 or 1590_._482_._peg_._2821 or 1590_._482_._peg_._3133 or 1590_._482_._peg_._460 or 1590_._482_._peg_._609

Genes: 1590_._482_._peg_._1625, 1590_._482_._peg_._2821, 1590_._482_._peg_._3133, 1590_._482_._peg_._460, 1590_._482_._peg_._609